One subsystem of GCA_051201525.1 (dienerlab/2026_strain_course), a genome-scale metabolic model of an organism or community that the file does not name: 21 reactions and 5 genes.

1. L-Leucine:2-oxoglutarate aminotransferase, EC 2.6.1.42
   2-Oxoglutarate + L-Leucine ⇌ L-Glutamate + 4MOP  (cytosol)
   Genes: CP170812_1_192

2. L-Valine:2-oxoglutarate aminotransferase, EC 2.6.1.42
   2-Oxoglutarate + L-Valine ⇌ L-Glutamate + 3-Methyl-2-oxobutanoate  (cytosol)
   Genes: CP170812_1_192

3. L-Isoleucine:2-oxoglutarate aminotransferase, EC 2.6.1.42
   2-Oxoglutarate + L-Isoleucine ⇌ L-Glutamate + 3MOP  (cytosol)
   Genes: CP170812_1_192

4. (R)-2,3-Dihydroxy-3-methylbutanoate:NADP+ oxidoreductase (isomerizing), EC 1.1.1.86
   NADP + (2R)-2,3-dihydroxy-3-methylbutanoate ⇌ H+ + NADPH + (2S)-2-hydroxy-2-methyl-3-oxobutanoate  (cytosol)
   Genes: CP170812_1_751

5. (S)-2-Acetolactate pyruvate-lyase (carboxylating), EC 2.2.1.6
   TPP + (2S)-2-hydroxy-2-methyl-3-oxobutanoate ⇌ Pyruvate + 2-Hydroxyethyl-ThPP  (cytosol)
   Genes: CP170812_1_1 or CP170812_1_749

6. pyruvate:pyruvate acetaldehydetransferase (decarboxylating), EC 2.2.1.6
   H+ + 2 Pyruvate → CO2 + ALCTT  (cytosol)
   Genes: CP170812_1_1 or CP170812_1_749

7. 2-Acetolactate pyruvate-lyase (carboxylating), EC 2.2.1.6
   ALCTT + TPP ⇌ Pyruvate + 2-Hydroxyethyl-ThPP  (cytosol)
   Genes: CP170812_1_1 or CP170812_1_749

8. pyruvate:thiamin diphosphate acetaldehydetransferase (decarboxylating), EC 2.2.1.6
   H+ + Pyruvate + TPP → CO2 + 2-Hydroxyethyl-ThPP  (cytosol)
   Genes: CP170812_1_1 or CP170812_1_749

9. (S)-2-Aceto-2-hydroxybutanoate pyruvate-lyase (carboxylating), EC 2.2.1.6
   2-Hydroxyethyl-ThPP + 2-Oxobutyrate ⇌ TPP + 2-Aceto-2-hydroxybutanoate  (cytosol)
   Genes: CP170812_1_1 or CP170812_1_749

10. (S)-2-Aceto-2-hydroxybutanoate:NADP+ oxidoreductase (isomerizing), EC 1.1.1.86
   2-Aceto-2-hydroxybutanoate ⇌ (R)-3-Hydroxy-3-methyl-2-oxopentanoate  (cytosol)
   Genes: CP170812_1_751

11. (R)-2,3-Dihydroxy-3-methylpentanoate:NADP+ oxidoreductase (isomerizing), EC 1.1.1.86
   NADP + 2,3-Dihydroxy-3-methylvalerate ⇌ H+ + NADPH + (R)-3-Hydroxy-3-methyl-2-oxopentanoate  (cytosol)
   Genes: CP170812_1_751

12. ketol-acid reductoisomerase (2-Acetolactate), EC 1.1.1.86
   H+ + NADPH + 2-Aceto-2-hydroxybutanoate ⇌ NADP + 2,3-Dihydroxy-3-methylvalerate  (cytosol)
   Genes: CP170812_1_751

13. (R)-2,3-Dihydroxy-3-methylpentanoate hydro-lyase, EC 4.2.1.9
   2,3-Dihydroxy-3-methylvalerate → H2O + 3MOP  (cytosol)
   Genes: CP170812_1_752

14. dihydroxy-acid dehydratase (2,3-dihydroxy-3-methylpentanoate), EC 4.2.1.9
   2,3-Dihydroxy-3-methylvalerate → H2O + (R)-2-Oxo-3-methylpentanoate  (cytosol)
   Genes: CP170812_1_752

15. pyruvate:2-oxobutanoate acetaldehydetransferase (decarboxylating), EC 2.2.1.6
   H+ + Pyruvate + 2-Oxobutyrate → CO2 + 2-Aceto-2-hydroxybutanoate  (cytosol)
   Genes: CP170812_1_1 or CP170812_1_749

16. pyruvate:pyruvate acetaldehydetransferase (decarboxylating), EC 2.2.1.6
   H+ + 2 Pyruvate → CO2 + (2S)-2-hydroxy-2-methyl-3-oxobutanoate  (cytosol)
   Genes: CP170812_1_1 or CP170812_1_749

17. (S)-2-Acetolactate methylmutase, EC 1.1.1.86
   (2S)-2-hydroxy-2-methyl-3-oxobutanoate ⇌ 2-Oxo-3-hydroxyisovalerate  (cytosol)
   Genes: CP170812_1_751

18. (R)-2,3-Dihydroxy-3-methylbutanoate:NADP+ oxidoreductase (isomerizing), EC 1.1.1.86
   NADP + 2,3-Dihydroxy-isovalerate ⇌ H+ + NADPH + 2-Oxo-3-hydroxyisovalerate  (cytosol)
   Genes: CP170812_1_751

19. 2,3-Dihydroxy-3-methylbutanoate:NADP+ oxidoreductase (isomerizing), EC 1.1.1.86
   H+ + ALCTT + NADPH → NADP + 2,3-Dihydroxy-isovalerate  (cytosol)
   Genes: CP170812_1_751

20. 2,3-Dihydroxy-3-methylbutanoate hydro-lyase, EC 4.2.1.9
   2,3-Dihydroxy-isovalerate → H2O + 3-Methyl-2-oxobutanoate  (cytosol)
   Genes: CP170812_1_752

21. (R)-2,3-Dihydroxy-3-methylbutanoate hydro-lyase, EC 4.2.1.9
   (2R)-2,3-dihydroxy-3-methylbutanoate → H2O + 3-Methyl-2-oxobutanoate  (cytosol)
   Genes: CP170812_1_752

Genes: CP170812_1_1, CP170812_1_749, CP170812_1_192, CP170812_1_752, CP170812_1_751

Subsystem: L-valine biosynthesis